One subsystem of Automatically generated model for Zebrafish-Full-wt - Zebrafish-Full-wt (SimonLammmm/ad-pd-retinoid), a genome-scale metabolic model of an organism or community that the file does not name: 162 reactions.
The model file names no subsystems; reactions are grouped by the subsystem or pathway that their identifiers have in BiGG, VMH, KEGG or MetaCyc, so a group may be only a fragment of its pathway.

1. Ca2+-transporting ATPase [plasma membrane], EC 3.6.3.8
   H2O [cytoplasm] + ATP [cytoplasm] + Calcium [cytoplasm] => ADP [cytoplasm] + Phosphate [cytoplasm] + Calcium [extracellular space]

2. Oxygen transport via diffusion
   O2 [extracellular space] => O2 [cytoplasm]

3. 5-hydroxy-L-tryptophan secretion via secretory vesicle (ATP driven)
   2 H2O [cytoplasm] + 2 ATP [cytoplasm] + 3 5htrp c [cytoplasm] => 2 ADP [cytoplasm] + 2 Phosphate [cytoplasm] + 2 H+ [cytoplasm] + 3 5htrp c [extracellular space]

4. Acetylcholine secretion via secretory vesicle (ATP driven)
   2 H2O [cytoplasm] + 2 ATP [cytoplasm] + 3 Ach c [cytoplasm] => 2 ADP [cytoplasm] + 2 Phosphate [cytoplasm] + 2 H+ [cytoplasm] + 3 Ach c [extracellular space]

5. adenosine facilated transport in cytosol
   Adenosine [extracellular space] <=> Adenosine [cytoplasm]

6. Adrenaline secretion via secretory vesicle (ATP driven)
   2 H2O [cytoplasm] + 2 ATP [cytoplasm] + 3 Adrnl c [cytoplasm] => 2 ADP [cytoplasm] + 2 Phosphate [cytoplasm] + 2 H+ [cytoplasm] + 3 Adrnl c [extracellular space]

7. glucuronidated compound transport
   H2O [cytoplasm] + ATP [cytoplasm] + Ahandrostanglc c [cytoplasm] => ADP [cytoplasm] + Phosphate [cytoplasm] + H+ [cytoplasm] + Ahandrostanglc c [extracellular space]

8. glucuronidated compound transport
   H2O [cytoplasm] + ATP [cytoplasm] + Andrstrnglc c [cytoplasm] => ADP [cytoplasm] + Phosphate [cytoplasm] + H+ [cytoplasm] + Andrstrnglc c [extracellular space]

9. L-arginine transport in via sodium symport
   L-Arginine [extracellular space] + Sodium [extracellular space] => L-Arginine [cytoplasm] + Sodium [cytoplasm]

10. L-ascorbate transport via proton symport
   L-Ascorbate [extracellular space] + Sodium [extracellular space] <=> L-Ascorbate [cytoplasm] + Sodium [cytoplasm]

11. B-alanine secretion via secretory vesicle (ATP driven)
   H2O [cytoplasm] + ATP [cytoplasm] + 3 Beta-Alanine [cytoplasm] => ADP [cytoplasm] + Phosphate [cytoplasm] + H+ [cytoplasm] + 3 Beta-Alanine [extracellular space]

12. Biotin reversible transport via proton symport
   H+ [extracellular space] + Biotin [extracellular space] <=> H+ [cytoplasm] + Biotin [cytoplasm]

13. Biotin uptake (antiport)
   H+ [cytoplasm] + Biotin [extracellular space] => H+ [extracellular space] + Biotin [cytoplasm]

14. cAMP transport (ATP-dependent)
   H2O [cytoplasm] + ATP [cytoplasm] + CAMP [cytoplasm] => ADP [cytoplasm] + Phosphate [cytoplasm] + H+ [cytoplasm] + CAMP [extracellular space]

15. cGMP transport (ATP-dependent)
   H2O [cytoplasm] + ATP [cytoplasm] + 3',5'-Cyclic GMP [cytoplasm] => ADP [cytoplasm] + Phosphate [cytoplasm] + H+ [cytoplasm] + 3',5'-Cyclic GMP [extracellular space]

16. choline, sodium cotransport
   Choline [extracellular space] + Sodium [extracellular space] <=> Choline [cytoplasm] + Sodium [cytoplasm]

17. Choline uniport
   Choline [extracellular space] <=> Choline [cytoplasm]

18. citrate transport via sodium symport
   Citrate [extracellular space] + 2 Sodium [extracellular space] <=> Citrate [cytoplasm] + 2 Sodium [cytoplasm]

19. cytidine facilated transport in cytosol
   Cytidine [extracellular space] <=> Cytidine [cytoplasm]

20. dehydroascorbate transport (uniport)
   Dhdascb c [extracellular space] <=> Dhdascb c [cytoplasm]

21. glucuronidated compound transport
   H2O [cytoplasm] + ATP [cytoplasm] + Estriolglc c [cytoplasm] => ADP [cytoplasm] + Phosphate [cytoplasm] + H+ [cytoplasm] + Estriolglc c [extracellular space]

22. Iron  II  transport
   Fe2+ [extracellular space] => Fe2+ [cytoplasm]

23. D-fructose transport in via uniport
   D-Fructose [extracellular space] <=> D-Fructose [cytoplasm]

24. D-fructose transport via sodium cotransport
   D-Fructose [extracellular space] + Sodium [extracellular space] <=> D-Fructose [cytoplasm] + Sodium [cytoplasm]

25. galactose transport (uniport)
   D-Galactose [extracellular space] <=> D-Galactose [cytoplasm]

26. galactose transport via sodium symport
   D-Galactose [extracellular space] + Sodium [extracellular space] <=> D-Galactose [cytoplasm] + Sodium [cytoplasm]

27. glucosamine transport (uniport)
   D-Glucosamine [extracellular space] <=> D-Glucosamine [cytoplasm]

28. D-glucose transport in via proton symport (1:1)
   D-glucose [extracellular space] + H+ [extracellular space] <=> D-glucose [cytoplasm] + H+ [cytoplasm]

29. glucose transport via sodium symport
   D-glucose [extracellular space] + Sodium [extracellular space] <=> D-glucose [cytoplasm] + Sodium [cytoplasm]

30. guanosine facilated transport in cytosol
   Guanosine [extracellular space] <=> Guanosine [cytoplasm]

31. L-histidine transport in via sodium symport
   L-Histidine [extracellular space] + Sodium [extracellular space] => L-histidine [cytoplasm] + Sodium [cytoplasm]

32. Histidine transport (Na, H coupled)
   H+ [cytoplasm] + L-Histidine [extracellular space] + 2 Sodium [extracellular space] <=> H+ [extracellular space] + L-histidine [cytoplasm] + 2 Sodium [cytoplasm]

33. L-isoleucine transport in via sodium symport
   L-Isoleucine [extracellular space] + Sodium [extracellular space] => L-Isoleucine [cytoplasm] + Sodium [cytoplasm]

34. L-isoleucine transport via diffusion (extracellular to cytosol)
   L-Isoleucine [extracellular space] <=> L-Isoleucine [cytoplasm]

35. inositol transport in via proton symport
   H+ [extracellular space] + Myo-Inositol [extracellular space] <=> H+ [cytoplasm] + Myo-Inositol [cytoplasm]

36. inositol transport via sodium symport
   Myo-Inositol [extracellular space] + Sodium [extracellular space] <=> Myo-Inositol [cytoplasm] + Sodium [cytoplasm]

37. inositol transport via sodium symport
   Myo-Inositol [extracellular space] + 2 Sodium [extracellular space] <=> Myo-Inositol [cytoplasm] + 2 Sodium [cytoplasm]

38. Inosine transport (diffusion)
   Inosine [extracellular space] <=> Inosine [cytoplasm]

39. L-lactate reversible transport via proton symport
   H+ [extracellular space] + L-Lactate [extracellular space] <=> H+ [cytoplasm] + L-Lactate [cytoplasm]

40. maltose transport (uniport)
   Maltose [extracellular space] <=> Maltose [cytoplasm]

41. mannose transport (uniport)
   D-Mannose [extracellular space] <=> D-Mannose [cytoplasm]

42. D-mannose transport via sodium cotransport
   D-Mannose [extracellular space] + Sodium [extracellular space] <=> D-Mannose [cytoplasm] + Sodium [cytoplasm]

43. L-methionine transport in via sodium symport
   L-Methionine [extracellular space] + Sodium [extracellular space] => L-Methionine [cytoplasm] + Sodium [cytoplasm]

44. L-methionine transport via diffusion (extracellular to cytosol)
   L-Methionine [extracellular space] <=> L-Methionine [cytoplasm]

45. sodium transport (uniport)
   Sodium [extracellular space] <=> Sodium [cytoplasm]

46. sodium proton antiporter (H:NA is 1:1)
   H+ [extracellular space] + Sodium [cytoplasm] <=> H+ [cytoplasm] + Sodium [extracellular space]

47. phosphatidylcholine transporter
   H2O [cytoplasm] + ATP [cytoplasm] + Phosphatidylcholine [cytoplasm] => ADP [cytoplasm] + Phosphate [cytoplasm] + H+ [cytoplasm] + Phosphatidylcholine [extracellular space]

48. heme transport
   Protoheme [extracellular space] => Protoheme [cytoplasm]

49. L-phenylalanine transport in via sodium symport
   L-Phenylalanine [extracellular space] + Sodium [extracellular space] => L-Phenylalanine [cytoplasm] + Sodium [cytoplasm]

50. L-phenylalanine transport via diffusion (extracellular to cytosol)
   L-Phenylalanine [extracellular space] <=> L-Phenylalanine [cytoplasm]

51. phosphate transport in/out via Na+ symporter
   Phosphate [extracellular space] + 1.5 Sodium [extracellular space] <=> Phosphate [cytoplasm] + 1.5 Sodium [cytoplasm]

52. L-proline reversible transport via proton symport
   H+ [extracellular space] + L-Proline [extracellular space] <=> H+ [cytoplasm] + L-Proline [cytoplasm]

53. Na+/Proline-L symporter
   L-Proline [extracellular space] + Sodium [extracellular space] => L-Proline [cytoplasm] + Sodium [cytoplasm]

54. sulfate transport via sodium symport
   Sulfate [extracellular space] + 2 Sodium [extracellular space] <=> Sulfate [cytoplasm] + 2 Sodium [cytoplasm]

55. sulfate transport via sodium symport (3:1)
   Sulfate [extracellular space] + 3 Sodium [extracellular space] <=> Sulfate [cytoplasm] + 3 Sodium [cytoplasm]

56. sphingosine-1-phosphate transport
   Sphs1p c [cytoplasm] <=> Sphs1p c [extracellular space]

57. succinate transport via sodium symport
   Succinate [extracellular space] + 2 Sodium [extracellular space] <=> Succinate [cytoplasm] + 2 Sodium [cytoplasm]

58. succinate transport via sodium symport (3:1)
   Succinate [extracellular space] + 3 Sodium [extracellular space] <=> Succinate [cytoplasm] + 3 Sodium [cytoplasm]

59. thymd transport
   Thymidine [extracellular space] => Thymidine [cytoplasm]

60. L-tryptophan transport
   L-Tryptophan [extracellular space] <=> L-tryptophan [cytoplasm]

61. L-tryptophan transport in via sodium symport
   L-Tryptophan [extracellular space] + Sodium [extracellular space] => L-tryptophan [cytoplasm] + Sodium [cytoplasm]

62. glucuronidated compound transport
   H2O [cytoplasm] + ATP [cytoplasm] + Tststeroneglc c [cytoplasm] => ADP [cytoplasm] + Phosphate [cytoplasm] + H+ [cytoplasm] + Tststeroneglc c [extracellular space]

63. L-tyrosine transport
   L-Tyrosine [extracellular space] <=> L-Tyrosine [cytoplasm]

64. L-tyrosine transport in via sodium symport
   L-Tyrosine [extracellular space] + Sodium [extracellular space] => L-Tyrosine [cytoplasm] + Sodium [cytoplasm]

65. uridine facilated transport in cytosol
   Uridine [extracellular space] <=> Uridine [cytoplasm]

66. L-valine transport in via sodium symport
   L-Valine [extracellular space] + Sodium [extracellular space] => L-Valine [cytoplasm] + Sodium [cytoplasm]

67. L-valine transport via diffusion (extracellular to cytosol)
   L-Valine [extracellular space] <=> L-Valine [cytoplasm]

68. hydrolysis of cholesterol ester by cholesterol esterase  [plasma membrane], EC 3.1.1.13
   H2O + cholesterol ester => H+ + Chsterol c + R total  (extracellular space)

69. triacylglycerol transport
   Triacylglycerol [extracellular space] <=> Triacylglycerol [cytoplasm]

70. phosphatidylethanolamine transport
   Phosphatidylethanolamine [cytoplasm] <=> Phosphatidylethanolamine [extracellular space]

71. bicarbonate transport (Na/HCO3 1:2 cotransport)
   2 Bicarbonate [extracellular space] + Sodium [extracellular space] <=> 2 Bicarbonate [cytoplasm] + Sodium [cytoplasm]

72. bicarbonate transport (Na/HCO3 cotransport)
   3 Bicarbonate [extracellular space] + Sodium [extracellular space] <=> 3 Bicarbonate [cytoplasm] + Sodium [cytoplasm]

73. bilirubin beta-diglucuronide transport via bicarbonate countertransport
   Bicarbonate [cytoplasm] + Bildglcur c [extracellular space] <=> Bicarbonate [extracellular space] + Bildglcur c [cytoplasm]

74. bilirubin beta-diglucuronide transport MDR
   H2O [cytoplasm] + ATP [cytoplasm] + Bildglcur c [cytoplasm] => ADP [cytoplasm] + Phosphate [cytoplasm] + H+ [cytoplasm] + Bildglcur c [extracellular space]

75. bicarbonate transport (Cl-/HCO3- exchange)
   Bicarbonate [extracellular space] + Chloride [cytoplasm] <=> Bicarbonate [cytoplasm] + Chloride [extracellular space]

76. chloride transport via formate countertransport
   2 Formate [cytoplasm] + Chloride [extracellular space] => 2 Formate [extracellular space] + Chloride [cytoplasm]

77. glycine reversible transport via sodium and chloride symport (2:1:1)
   Glycine [extracellular space] + Chloride [extracellular space] + 2 Sodium [extracellular space] <=> Glycine [cytoplasm] + Chloride [cytoplasm] + 2 Sodium [cytoplasm]

78. bicarbonate transport (HCl/NaHCO3 exchange)
   H+ [cytoplasm] + Bicarbonate [extracellular space] + Chloride [cytoplasm] + Sodium [extracellular space] <=> H+ [extracellular space] + Bicarbonate [cytoplasm] + Chloride [extracellular space] + Sodium [cytoplasm]

79. chloride transport via formate countertransport
   Formate [cytoplasm] + 2 Chloride [extracellular space] => Formate [extracellular space] + 2 Chloride [cytoplasm]

80. sulfate transport via chloride countertransport (2:1)
   2 Sulfate [extracellular space] + Chloride [cytoplasm] => 2 Sulfate [cytoplasm] + Chloride [extracellular space]

81. chloride transport via bicarbonate countertransport (2:1)
   Bicarbonate [cytoplasm] + 2 Chloride [extracellular space] => Bicarbonate [extracellular space] + 2 Chloride [cytoplasm]

82. bicarbonate transport (Na/HCO3 cotransport)
   Bicarbonate [extracellular space] + Sodium [extracellular space] <=> Bicarbonate [cytoplasm] + Sodium [cytoplasm]

83. prostaglandin transport via bicarbonate countertransport
   Bicarbonate [cytoplasm] + Prostge2 c [extracellular space] <=> Bicarbonate [extracellular space] + Prostge2 c [cytoplasm]

84. T3 transport via bicarbonate countertransport
   Bicarbonate [cytoplasm] + Triodthy c [extracellular space] <=> Bicarbonate [extracellular space] + Triodthy c [cytoplasm]

85. prostaglandin uniport
   Prostge2 c [extracellular space] <=> Prostge2 c [cytoplasm]

86. prostaglandine E2 transport (ATP-dependent)
   H2O [cytoplasm] + ATP [cytoplasm] + Prostge2 c [cytoplasm] => ADP [cytoplasm] + Phosphate [cytoplasm] + H+ [cytoplasm] + Prostge2 c [extracellular space]

87. sulfate transport via bicarbonate countertransport
   Sulfate [extracellular space] + 2 Bicarbonate [cytoplasm] => Sulfate [cytoplasm] + 2 Bicarbonate [extracellular space]

88. D-alanine/glycine reversible exchange
   Glycine [cytoplasm] + D-Alanine [extracellular space] <=> Glycine [extracellular space] + D-Alanine [cytoplasm]

89. L-alanine/glutamine reversible exchange
   L-Glutamine [cytoplasm] + D-Alanine [extracellular space] <=> L-Glutamine [extracellular space] + D-Alanine [cytoplasm]

90. L-alanine/glutamine reversible exchange
   L-Alanine [extracellular space] + L-Glutamine [cytoplasm] <=> L-Alanine [cytoplasm] + L-Glutamine [extracellular space]

91. L-alanine/glycine reversible exchange
   Glycine [cytoplasm] + L-Alanine [extracellular space] <=> Glycine [extracellular space] + L-Alanine [cytoplasm]

92. L-alanine reversible transport via proton symport
   L-Alanine [extracellular space] + H+ [extracellular space] <=> L-Alanine [cytoplasm] + H+ [cytoplasm]

93. Alanine transport (Na, H coupled)
   L-Alanine [extracellular space] + H+ [cytoplasm] + 2 Sodium [extracellular space] <=> L-Alanine [cytoplasm] + H+ [extracellular space] + 2 Sodium [cytoplasm]

94. L-alanine/L-asparagine Na-dependent exchange (Asn-L in)
   L-Alanine [cytoplasm] + L-Asparagine [extracellular space] + Sodium [extracellular space] => L-Alanine [extracellular space] + L-Asparagine [cytoplasm] + Sodium [cytoplasm]

95. L-alanine/L-asparagine Na-dependent exchange (Ala-L in)
   L-Alanine [extracellular space] + L-Asparagine [cytoplasm] + Sodium [extracellular space] => L-Alanine [cytoplasm] + L-Asparagine [extracellular space] + Sodium [cytoplasm]

96. L-alanine/L-cysteine Na-dependent exchange (Ala-L in)
   L-Alanine [cytoplasm] + L-Cysteine [extracellular space] + Sodium [extracellular space] => L-Alanine [extracellular space] + L-Cysteine [cytoplasm] + Sodium [cytoplasm]

97. L-alanine/L-cysteine Na-dependent exchange (Ala-L in)
   L-Alanine [extracellular space] + L-Cysteine [cytoplasm] + Sodium [extracellular space] => L-Alanine [cytoplasm] + L-Cysteine [extracellular space] + Sodium [cytoplasm]

98. L-alanine/L-glutamine Na-dependent exchange (Gln-L in)
   L-Alanine [cytoplasm] + L-Glutamine [extracellular space] + Sodium [extracellular space] => L-Alanine [extracellular space] + L-Glutamine [cytoplasm] + Sodium [cytoplasm]

99. L-alanine/L-glutamine Na-dependent exchange (Ala-L in)
   L-Alanine [extracellular space] + L-Glutamine [cytoplasm] + Sodium [extracellular space] => L-Alanine [cytoplasm] + L-Glutamine [extracellular space] + Sodium [cytoplasm]

100. L-alanine/L-serine Na-dependent exchange (Ser-L in)
   L-Alanine [cytoplasm] + L-Serine [extracellular space] + Sodium [extracellular space] => L-Alanine [extracellular space] + L-Serine [cytoplasm] + Sodium [cytoplasm]

101. L-alanine/L-serine Na-dependent exchange (Ala-L in)
   L-Alanine [extracellular space] + L-Serine [cytoplasm] + Sodium [extracellular space] => L-Alanine [cytoplasm] + L-Serine [extracellular space] + Sodium [cytoplasm]

102. L-alanine/L-threonine Na-dependent exchange (Thr-L in)
   L-Alanine [cytoplasm] + L-Threonine [extracellular space] + Sodium [extracellular space] => L-Alanine [extracellular space] + L-Threonine [cytoplasm] + Sodium [cytoplasm]

103. L-alanine/L-threonine Na-dependent exchange (Ala-L in)
   L-Alanine [extracellular space] + L-Threonine [cytoplasm] + Sodium [extracellular space] => L-Alanine [cytoplasm] + L-Threonine [extracellular space] + Sodium [cytoplasm]

104. L-threonine/L-asparagine Na-dependent exchange (Thr-L in)
   L-Asparagine [cytoplasm] + L-Threonine [extracellular space] + Sodium [extracellular space] => L-Asparagine [extracellular space] + L-Threonine [cytoplasm] + Sodium [cytoplasm]

105. L-cysteine/L-asparagine Na-dependent exchange (Asn-L in)
   L-Cysteine [cytoplasm] + L-Asparagine [extracellular space] + Sodium [extracellular space] => L-Cysteine [extracellular space] + L-Asparagine [cytoplasm] + Sodium [cytoplasm]

106. Asparagine transport (Na, H coupled)
   H+ [cytoplasm] + L-Asparagine [extracellular space] + 2 Sodium [extracellular space] <=> H+ [extracellular space] + L-Asparagine [cytoplasm] + 2 Sodium [cytoplasm]

107. L-cysteine/L-asparagine Na-dependent exchange (Cys-L in)
   L-Cysteine [extracellular space] + L-Asparagine [cytoplasm] + Sodium [extracellular space] => L-Cysteine [cytoplasm] + L-Asparagine [extracellular space] + Sodium [cytoplasm]

108. L-glutamine/L-asparagine Na-dependent exchange (Asn-L in)
   L-Glutamine [cytoplasm] + L-Asparagine [extracellular space] + Sodium [extracellular space] => L-Glutamine [extracellular space] + L-Asparagine [cytoplasm] + Sodium [cytoplasm]

109. L-glutamine/L-asparagine Na-dependent exchange (Gln-L in)
   L-Glutamine [extracellular space] + L-Asparagine [cytoplasm] + Sodium [extracellular space] => L-Glutamine [cytoplasm] + L-Asparagine [extracellular space] + Sodium [cytoplasm]

110. L-serine/L-asparagine Na-dependent exchange (Asn-L in)
   L-Serine [cytoplasm] + L-Asparagine [extracellular space] + Sodium [extracellular space] => L-Serine [extracellular space] + L-Asparagine [cytoplasm] + Sodium [cytoplasm]

111. L-serine/L-asparagine Na-dependent exchange (Ser-L in)
   L-Serine [extracellular space] + L-Asparagine [cytoplasm] + Sodium [extracellular space] => L-Serine [cytoplasm] + L-Asparagine [extracellular space] + Sodium [cytoplasm]

112. L-threonine/L-asparagine Na-dependent exchange (Asn-L in)
   L-Asparagine [extracellular space] + L-Threonine [cytoplasm] + Sodium [extracellular space] => L-Asparagine [cytoplasm] + L-Threonine [extracellular space] + Sodium [cytoplasm]

113. L-cysteine/L-threonine Na-dependent exchange (Thr-L in)
   L-Cysteine [cytoplasm] + L-Threonine [extracellular space] + Sodium [extracellular space] => L-Cysteine [extracellular space] + L-Threonine [cytoplasm] + Sodium [cytoplasm]

114. L-cysteine/L-glutamine Na-dependent exchange (Cys-L in)
   L-Glutamine [cytoplasm] + L-Cysteine [extracellular space] + Sodium [extracellular space] => L-Glutamine [extracellular space] + L-Cysteine [cytoplasm] + Sodium [cytoplasm]

115. L-cysteine/L-glutamine reversible exchanger
   L-Glutamine [cytoplasm] + L-Cysteine [extracellular space] <=> L-Glutamine [extracellular space] + L-Cysteine [cytoplasm]

116. L-cysteine/glycine exchanger
   Glycine [extracellular space] + L-Cysteine [cytoplasm] => Glycine [cytoplasm] + L-Cysteine [extracellular space]

117. L-serine/L-cysteine Na-dependent exchange (Cys-L in)
   L-Serine [cytoplasm] + L-Cysteine [extracellular space] + Sodium [extracellular space] => L-Serine [extracellular space] + L-Cysteine [cytoplasm] + Sodium [cytoplasm]

118. L-cysteine transport via diffusion (extracellular to cytosol)
   L-Cysteine [extracellular space] <=> L-Cysteine [cytoplasm]

119. L-cysteine/L-glutamine Na-dependent exchange (Gln-L in)
   L-Glutamine [extracellular space] + L-Cysteine [cytoplasm] + Sodium [extracellular space] => L-Glutamine [cytoplasm] + L-Cysteine [extracellular space] + Sodium [cytoplasm]

120. L-cysteine/L-threonine Na-dependent exchange (Cys-L in)
   L-Cysteine [extracellular space] + L-Threonine [cytoplasm] + Sodium [extracellular space] => L-Cysteine [cytoplasm] + L-Threonine [extracellular space] + Sodium [cytoplasm]

121. L-serine/L-cysteine Na-dependent exchange (Ser-L in)
   L-Serine [extracellular space] + L-Cysteine [cytoplasm] + Sodium [extracellular space] => L-Serine [cytoplasm] + L-Cysteine [extracellular space] + Sodium [cytoplasm]

122. L-cysteine reversible transport via sodium symport
   L-Cysteine [extracellular space] + Sodium [extracellular space] => L-Cysteine [cytoplasm] + Sodium [cytoplasm]

123. L-cystine/glycine exchanger (cystine in)
   L-Serine [cytoplasm] + L-Cystine [extracellular space] => L-Serine [extracellular space] + L-Cystine [cytoplasm]

124. L-serine/L-glutamine Na-dependent exchange (Ser-L in)
   L-Glutamine [cytoplasm] + L-Serine [extracellular space] + Sodium [extracellular space] => L-Glutamine [extracellular space] + L-Serine [cytoplasm] + Sodium [cytoplasm]

125. L-serine/L-glutamine Na-dependent exchange (Gln-L in)
   L-Glutamine [extracellular space] + L-Serine [cytoplasm] + Sodium [extracellular space] => L-Glutamine [cytoplasm] + L-Serine [extracellular space] + Sodium [cytoplasm]

126. Glutamine transport (Na, H coupled)
   L-Glutamine [extracellular space] + H+ [cytoplasm] + 2 Sodium [extracellular space] <=> L-Glutamine [cytoplasm] + H+ [extracellular space] + 2 Sodium [cytoplasm]

127. L-Serine/Glutamine reversible exchange
   L-Glutamine [cytoplasm] + L-Serine [extracellular space] <=> L-Glutamine [extracellular space] + L-Serine [cytoplasm]

128. L-threonine/L-glutamine Na-dependent exchange (Gln-L in)
   L-Glutamine [extracellular space] + L-Threonine [cytoplasm] + Sodium [extracellular space] => L-Glutamine [cytoplasm] + L-Threonine [extracellular space] + Sodium [cytoplasm]

129. L-threonine/L-glutamine Na-dependent exchange (Thr-L in)
   L-Glutamine [cytoplasm] + L-Threonine [extracellular space] + Sodium [extracellular space] => L-Glutamine [extracellular space] + L-Threonine [cytoplasm] + Sodium [cytoplasm]

130. L-glutamine reversible transport via sodium symport
   L-Glutamine [extracellular space] + Sodium [extracellular space] => L-Glutamine [cytoplasm] + Sodium [cytoplasm]

131. L-threonine/glycine reversible exchange
   L-Glutamine [cytoplasm] + L-Threonine [extracellular space] <=> L-Glutamine [extracellular space] + L-Threonine [cytoplasm]

132. L-serine/L-threonine Na-dependent exchange (Ser-L in)
   L-Serine [extracellular space] + L-Threonine [cytoplasm] + Sodium [extracellular space] => L-Serine [cytoplasm] + L-Threonine [extracellular space] + Sodium [cytoplasm]

133. L-Serine/Glycine reversible exchange
   Glycine [cytoplasm] + L-Serine [extracellular space] <=> Glycine [extracellular space] + L-Serine [cytoplasm]

134. glycine reversible transport via proton symport
   Glycine [extracellular space] + H+ [extracellular space] <=> Glycine [cytoplasm] + H+ [cytoplasm]

135. Glycine secretion via secretory vesicle (ATP driven)
   H2O [cytoplasm] + ATP [cytoplasm] + 3 Glycine [cytoplasm] => ADP [cytoplasm] + Phosphate [cytoplasm] + 3 Glycine [extracellular space] + H+ [cytoplasm]

136. glycine transport via sodium symport
   Glycine [extracellular space] + Sodium [extracellular space] => Glycine [cytoplasm] + Sodium [cytoplasm]

137. L-threonine/glycine reversible exchange
   Glycine [cytoplasm] + L-Threonine [extracellular space] <=> Glycine [extracellular space] + L-Threonine [cytoplasm]

138. L-serine/L-threonine Na-dependent exchange (Thr-L in)
   L-Serine [cytoplasm] + L-Threonine [extracellular space] + Sodium [extracellular space] => L-Serine [extracellular space] + L-Threonine [cytoplasm] + Sodium [cytoplasm]

139. Serine/Lysine Na-dependent exchange (Ser in)
   L-Lysine [cytoplasm] + L-Serine [extracellular space] + Sodium [extracellular space] => L-Lysine [extracellular space] + L-Serine [cytoplasm] + Sodium [cytoplasm]

140. L-lysine transport in via sodium symport
   L-Lysine [extracellular space] + Sodium [extracellular space] => L-Lysine [cytoplasm] + Sodium [cytoplasm]

141. Arginine/Lysine exchanger (Arg in)
   L-Lysine [cytoplasm] + L-Arginine [extracellular space] => L-Lysine [extracellular space] + L-Arginine [cytoplasm]

142. L-serine via sodium symport
   L-Serine [extracellular space] + Sodium [extracellular space] => L-Serine [cytoplasm] + Sodium [cytoplasm]

143. L-threonine via sodium symport
   L-Threonine [extracellular space] + Sodium [extracellular space] => L-Threonine [cytoplasm] + Sodium [cytoplasm]

144. L-asparagine transport in via sodium symport
   L-Asparagine [extracellular space] + Sodium [extracellular space] => L-Asparagine [cytoplasm] + Sodium [cytoplasm]

145. Alanine-Sodium symporter
   L-Alanine [extracellular space] + Sodium [extracellular space] => L-Alanine [cytoplasm] + Sodium [cytoplasm]

146. 4-aminobutyrate reversible transport in via proton symport
   H+ [extracellular space] + 4-Aminobutanoate [extracellular space] <=> H+ [cytoplasm] + 4-Aminobutanoate [cytoplasm]

147. 4-aminobutyrate reversible transport in via sodium symport (1:2)
   4-Aminobutanoate [extracellular space] + 2 Sodium [extracellular space] <=> 4-Aminobutanoate [cytoplasm] + 2 Sodium [cytoplasm]

148. GABA secretion via secretory vesicle (ATP driven)
   H2O [cytoplasm] + ATP [cytoplasm] + 3 4-Aminobutanoate [cytoplasm] => ADP [cytoplasm] + Phosphate [cytoplasm] + H+ [cytoplasm] + 3 4-Aminobutanoate [extracellular space]

149. L-carnitine reversible transport
   L-Carnitine [extracellular space] <=> L-Carnitine [cytoplasm]

150. L-carnitine outward transport (H+ antiport)
   H+ [extracellular space] + L-Carnitine [cytoplasm] => H+ [cytoplasm] + L-Carnitine [extracellular space]

151. L-carnitine inward transport by Na+ symport
   L-Carnitine [extracellular space] + Sodium [extracellular space] => L-Carnitine [cytoplasm] + Sodium [cytoplasm]

152. Dopamine secretion via secretory vesicle (ATP driven)
   2 H2O [cytoplasm] + 2 ATP [cytoplasm] + 3 Dopamine [cytoplasm] => 2 ADP [cytoplasm] + 2 Phosphate [cytoplasm] + 2 H+ [cytoplasm] + 3 Dopamine [extracellular space]

153. Dopamine reversible transport in via sodium symport (1:2)
   2 Sodium [extracellular space] + Dopamine [extracellular space] <=> 2 Sodium [cytoplasm] + Dopamine [cytoplasm]

154. Dopamine uniport
   Dopamine [extracellular space] <=> Dopamine [cytoplasm]

155. Histamine secretion via secretory vesicle (ATP driven)
   2 H2O [cytoplasm] + 2 ATP [cytoplasm] + 3 Hista c [cytoplasm] => 2 ADP [cytoplasm] + 2 Phosphate [cytoplasm] + 2 H+ [cytoplasm] + 3 Hista c [extracellular space]

156. Histamine uniport
   Hista c [extracellular space] <=> Hista c [cytoplasm]

157. L-leucine transport in via sodium symport
   L-Leucine [extracellular space] + Sodium [extracellular space] => L-Leucine [cytoplasm] + Sodium [cytoplasm]

158. L-leucine transport via diffusion (extracellular to cytosol)
   L-Leucine [extracellular space] <=> L-Leucine [cytoplasm]

159. Methionine/Leucine exchange (Met in)
   L-Methionine [extracellular space] + L-Leucine [cytoplasm] => L-Methionine [cytoplasm] + L-Leucine [extracellular space]

160. Noradrenaline secretion via secretory vesicle (ATP driven)
   2 H2O [cytoplasm] + 2 ATP [cytoplasm] + 3 Nrpphr c [cytoplasm] => 2 ADP [cytoplasm] + 2 Phosphate [cytoplasm] + 2 H+ [cytoplasm] + 3 Nrpphr c [extracellular space]

161. Norepinephrine reversible transport in via sodium symport (1:2)
   Nrpphr c [extracellular space] + 2 Sodium [extracellular space] <=> Nrpphr c [cytoplasm] + 2 Sodium [cytoplasm]

162. Norepinephrine uniport
   Nrpphr c [extracellular space] <=> Nrpphr c [cytoplasm]

Subsystem: Transport, extracellular